Sphingolipid metabolism in Lactiplantibacillus plantarum
Subsystem of Lactobacillus plantarum strain RI-086 (Tjmoutinho/Lactobacillus), a genome-scale metabolic model of Lactiplantibacillus plantarum. It holds 4 reactions and 3 genes.
The model file names no subsystems; reactions are grouped by the subsystem or pathway that their identifiers have in BiGG, VMH, KEGG or MetaCyc, so a group may be only a fragment of its pathway.

1. beta-D-Galactosyl-1,4-beta-D-glucosylceramide galactohydrolase (rxn11567_c), EC 3.2.1.23
   H2O + LacCer <=> Galactose + Glucocerebroside  (cytosol)
   Genes: 1590_._367_._peg_._2312

2. beta-D-Galactosyl-1,4-beta-D-glucosylceramide galactohydrolase (rxn02409_c), EC 3.2.1.23
   H2O + LacCer <=> beta D-Galactose + Glucocerebroside  (cytosol)
   Genes: 1590_._367_._peg_._2312

3. Sphingomyelin cholinephosphohydrolase (rxn01844_c), EC 3.1.4.12
   H2O + Sphingomyelin <=> H+ + Ceramide + Phosphocholine  (cytosol)
   Genes: 1590_._367_._peg_._2501

4. CDPcholine:sphingosine cholinephosphotransferase (rxn01414_c), EC 2.7.8.10
   CDPcholine + Sphingoid <=> CMP + H+ + Sphingosyl-phosphocholine  (cytosol)
   Genes: 1590_._367_._peg_._2822

Genes: 1590_._367_._peg_._2312, 1590_._367_._peg_._2501, 1590_._367_._peg_._2822